model_saz_final (SophiaSantos/DesignOptimizationMicrobialCommunities): genome-scale metabolic model of an organism or community that the file does not name
File iSS352.xml in the GitHub repository SophiaSantos/DesignOptimizationMicrobialCommunities.

The model has 761 reactions, 621 metabolites and 344 genes. Metabolites by compartment: cytoplasmic 500, periplasmic 62, extracellular 59.

Subsystems (reactions, genes):
- Metabolic pathways: 459, 285
- Biosynthesis of secondary metabolites: 170, 149
- Transporters pathway: 129, 14
- Biosynthesis of antibiotics: 123, 114
- Biosynthesis of amino acids: 101, 79
- Microbial metabolism in diverse environments: 86, 79
- Drains pathway: 60, 0
- Purine metabolism: 53, 29
- Carbon metabolism: 49, 56
- Fatty acid biosynthesis: 47, 12
- Fatty acid metabolism: 40, 12
- 2-Oxocarboxylic acid metabolism: 37, 21
- Pyrimidine metabolism: 33, 23
- Cysteine and methionine metabolism: 28, 18
- Reactions with no subsystem: 25, 22
- Aminoacyl-tRNA biosynthesis: 22, 18
- Nicotinate and nicotinamide metabolism: 21, 11
- Valine, leucine and isoleucine biosynthesis: 20, 10
- Sulfur metabolism: 19, 10
- Glycine, serine and threonine metabolism: 19, 18
- Phenylalanine, tyrosine and tryptophan biosynthesis: 19, 17
- Lipopolysaccharide biosynthesis: 19, 17
- Carbon fixation pathways in prokaryotes: 18, 32
- Biotin metabolism: 18, 9
- Alanine, aspartate and glutamate metabolism: 17, 24
- Methane metabolism: 16, 22
- Lysine biosynthesis: 15, 13
- Folate biosynthesis: 15, 7
- Glycolysis / Gluconeogenesis: 14, 21
- Pantothenate and CoA biosynthesis: 14, 14
- Riboflavin metabolism: 13, 7
- Biomass Pathway: 13, 0
- Citrate cycle (TCA cycle): 13, 25
- One carbon pool by folate: 13, 9
- Arginine biosynthesis: 13, 23
- Pentose phosphate pathway: 12, 8
- Glyoxylate and dicarboxylate metabolism: 12, 10
- Peptidoglycan biosynthesis: 12, 12
- Histidine metabolism: 11, 9
- Arginine and proline metabolism: 11, 8
- Porphyrin and chlorophyll metabolism: 11, 9
- Amino sugar and nucleotide sugar metabolism: 11, 8
- Thiamine metabolism: 11, 11
- Terpenoid backbone biosynthesis: 11, 9
- Carbon fixation in photosynthetic organisms: 11, 9
- Pyruvate metabolism: 10, 22
- Oxidative Phosphorilation: 10, 8
- Glycerophospholipid metabolism: 9, 8
- Glycerolipid metabolism: 8, 5
- Starch and sucrose metabolism: 8, 7
- Spontaneous: 7, 3
- Monobactam biosynthesis: 6, 4
- D-Glutamine and D-glutamate metabolism: 6, 16
- Nitrogen metabolism: 5, 6
- C5-Branched dibasic acid metabolism: 5, 4
- Fructose and mannose metabolism: 4, 4
- Carbapenem biosynthesis: 3, 2
- Glucosinolate biosynthesis: 3, 1
- Non enzymatic: 2, 0
- Propanoate metabolism: 2, 5
- beta-Alanine metabolism: 2, 2
- Exchange and demand reactions: 2, 0
- Pentose and glucuronate interconversions: 2, 2
- D-Alanine metabolism: 2, 2
- Butanoate metabolism: 2, 10
- Novobiocin biosynthesis: 2, 3
- Biosynthesis of unsaturated fatty acids: 1, 0
- Phenylalanine metabolism: 1, 2
- Fatty acid degradation: 1, 1
- Prodigiosin biosynthesis: 1, 0
- Biosynthesis of secondary metabolites - other antibiotics: 1, 0
- Tyrosine metabolism: 1, 2
- Ubiquinone and other terpenoid-quinone biosynthesis: 1, 2

Biomass reaction 0.533 e-Protein + 0.029 e-DNA + 0.025 e-Carbohydrate + 0.15 e-Lipid + 0.136 e-RNA + 0.068 e-Cell-Wall + 0.1 e-Cofactor + 59.81 ATP + 59.81 H2O => 1 e-Biomass + 59.81 ADP + 59.81 Pi + 59.81 H+: 0.136 e-RNA + 0.029 e-Carbohydrate + 0.068 e-Cell-Wall + 0.107 e-Lipid + 59.81 ATP + 59.81 H2O + 0.027 e-DNA + 0.1 e-Cofactor + 0.533 e-Protein => 59.81 ADP + e-Biomass + 59.81 Orthophosphate + 59.81 H+

Biomass reaction 0.533 e-Protein + 0.027 e-DNA + 0.029 e-Carbohydrate + 0.107 e-Lipid + 0.137 e-RNA + 0.068 e-Cell-Wall + 0.1 e-Cofactor + 59.81 ATP + 59.81 H2O => 1 e-Biomass + 59.81 ADP + 59.81 Pi + 59.81 H+: 0.1 e-Cofactor_anaerobic + 0.136 e-RNA + 0.029 e-Carbohydrate + 0.068 e-Cell-Wall + 0.107 e-Lipid + 59.81 ATP + 59.81 H2O + 0.027 e-DNA + 0.533 e-Protein => 59.81 ADP + e-Biomass + 59.81 Orthophosphate + 59.81 H+